Galactolipids metabolism in an organism or community that the file does not name
Subsystem of ModelinRefCondition_udpgal_c (bgoli/cbmpy-dev), a genome-scale metabolic model of an organism or community that the file does not name. It holds 23 reactions.
The model file names no subsystems; reactions are grouped by the subsystem or pathway that their identifiers have in BiGG, VMH, KEGG or MetaCyc, so a group may be only a fragment of its pathway.

- H2O + 1,2-dioctadec-6-9-12-trienoyl-sn-glycerol 3-phosphate -> Phosphate + 1,2-Diacyl-sn-glycerol (dioctadec-6-9-12-trienoyl, n-C18_3) in the cytosol. Phosphatidate phosphatase (n-C18_3), no gene assigned.
- UDPgalactose + 1,2-Diacyl-sn-glycerol (dioctadec-6-9-12-trienoyl, n-C18_3) -> H+ + UDP + 1,2-Diacyl-3-beta-D-galactosyl-sn-glycerol (n-C18_3) in the cytosol. UDPgalactose_1,2-diacylglycerol 3-beta-D-galactosyltransferase (n-C18_3), no gene assigned.
- UDPgalactose + 1,2-Diacyl-3-beta-D-galactosyl-sn-glycerol (n-C18_3) -> UDP + Digalactosyl-diacylglycerol(n-C18_3) in the cytosol. digalactosyldiacylglycerol synthase (n-C18_3), no gene assigned.
- H2O + 1,2-dioctadec-9-enoyl-sn-glycerol 3-phosphate -> Phosphate + 1,2-Diacyl-sn-glycerol (dioctadec-9-enoyl, n-C18_1) in the cytosol. Phosphatidate phosphatase (n-C18_1), no gene assigned.
- UDPgalactose + 1,2-Diacyl-sn-glycerol (dioctadec-9-enoyl, n-C18_1) -> H+ + UDP + 1,2-Diacyl-3-beta-D-galactosyl-sn-glycerol (n-C18_1) in the cytosol. UDPgalactose_1,2-diacylglycerol 3-beta-D-galactosyltransferase (n-C18_1), no gene assigned.
- UDPgalactose + 1,2-Diacyl-3-beta-D-galactosyl-sn-glycerol (n-C18_1) -> UDP + Digalactosyl-diacylglycerol(n-C18_1) in the cytosol. digalactosyldiacylglycerol synthase (n-C18_1), no gene assigned.
- H2O + 1,2-dioctadec-6-9-12-15-tetraenoyl-sn-glycerol 3-phosphate -> Phosphate + 1,2-Diacyl-sn-glycerol (dioctadec-6-9-12-15-tetraenoyl, n-C18_4) in the cytosol. Phosphatidate phosphatase (n-C18_4), no gene assigned.
- UDPgalactose + 1,2-Diacyl-sn-glycerol (dioctadec-6-9-12-15-tetraenoyl, n-C18_4) -> H+ + UDP + 1,2-Diacyl-3-beta-D-galactosyl-sn-glycerol (n-C18_4) in the cytosol. UDPgalactose_1,2-diacylglycerol 3-beta-D-galactosyltransferase (n-C18_4), no gene assigned.
- UDPgalactose + 1,2-Diacyl-3-beta-D-galactosyl-sn-glycerol (n-C18_4) -> UDP + Digalactosyl-diacylglycerol(n-C18_4) in the cytosol. digalactosyldiacylglycerol synthase (n-C18_4), no gene assigned.
- H2O + 1,2-dioctadec-9-12-dienoyl-sn-glycerol 3-phosphate -> Phosphate + 1,2-Diacyl-sn-glycerol (dioctadec-9-12-dienoyl, n-C18_2) in the cytosol. Phosphatidate phosphatase (n-C18_2), no gene assigned.
- UDPgalactose + 1,2-Diacyl-sn-glycerol (dioctadec-9-12-dienoyl, n-C18_2) -> H+ + UDP + 1,2-Diacyl-3-beta-D-galactosyl-sn-glycerol (n-C18_2) in the cytosol. UDPgalactose_1,2-diacylglycerol 3-beta-D-galactosyltransferase (n-C18_2), no gene assigned.
- UDPgalactose + 1,2-Diacyl-3-beta-D-galactosyl-sn-glycerol (n-C18_2) -> UDP + Digalactosyl-diacylglycerol(n-C18_2) in the cytosol. digalactosyldiacylglycerol synthase (n-C18_2), no gene assigned.
- UDPgalactose + 1,2-Diacyl-sn-glycerol (dihexadecanoyl, n-C16_0) -> H+ + 1,2-Diacyl-3-beta-D-galactosyl-sn-glycerol (n-C16) + UDP in the cytosol. UDPgalactose_1,2-diacylglycerol 3-beta-D-galactosyltransferase (n-C16_0), no gene assigned.
- UDPgalactose + 1,2-Diacyl-3-beta-D-galactosyl-sn-glycerol (n-C16) -> Digalactosyl-diacylglycerol(n-C16) + UDP in the cytosol. digalactosyldiacylglycerol synthase (n-C16_0), no gene assigned.
- UDPgalactose + 1,2-Diacyl-sn-glycerol (dihexadec-9-enoyl, n-C16_1) -> H+ + UDP + 1,2-Diacyl-3-beta-D-galactosyl-sn-glycerol (n-C16_1) in the cytosol. UDPgalactose_1,2-diacylglycerol 3-beta-D-galactosyltransferase (n-C16_1), no gene assigned.
- UDPgalactose + 1,2-Diacyl-3-beta-D-galactosyl-sn-glycerol (n-C16_1) -> UDP + Digalactosyl-diacylglycerol(n-C16_1) in the cytosol. digalactosyldiacylglycerol synthase (n-C16_1), no gene assigned.
- UDPgalactose + 1,2-Diacyl-sn-glycerol (dioctadec-11-enoyl, n-C18_1) -> H+ + UDP + 1,2-Diacyl-3-beta-D-galactosyl-sn-glycerol (n-C18_1) in the cytosol. UDPgalactose_1,2-diacylglycerol 3-beta-D-galactosyltransferase (n-C18_1), no gene assigned.
- UDPgalactose + 1,2-Diacyl-3-beta-D-galactosyl-sn-glycerol (n-C18_1) -> UDP + Digalactosyl-diacylglycerol(n-C18_1) in the cytosol. digalactosyldiacylglycerol synthase (n-C18_1), no gene assigned.
- UDPgalactose + 1,2-Diacyl-sn-glycerol (dioctadecanoyl, n-C18_0) -> H+ + UDP + 1,2-Diacyl-3-beta-D-galactosyl-sn-glycerol (n-C18_0) in the cytosol. UDPgalactose_1,2-diacylglycerol 3-beta-D-galactosyltransferase (n-C18_0), no gene assigned.
- UDPgalactose + 1,2-Diacyl-3-beta-D-galactosyl-sn-glycerol (n-C18_0) -> UDP + Digalactosyl-diacylglycerol(n-C18_0) in the cytosol. digalactosyldiacylglycerol synthase (n-C18_0), no gene assigned.
- H2O + 1,2-dioctadec-9-12-15-trienoyl-sn-glycerol 3-phosphate -> Phosphate + 1,2-Diacyl-sn-glycerol (dioctadec-9-12-15-trienoyl, n-C18_3) in the cytosol. Phosphatidate phosphatase (n-C18_3), no gene assigned.
- UDPgalactose + 1,2-Diacyl-sn-glycerol (dioctadec-9-12-15-trienoyl, n-C18_3) -> H+ + UDP + 1,2-Diacyl-3-beta-D-galactosyl-sn-glycerol (n-C18_3) in the cytosol. UDPgalactose_1,2-diacylglycerol 3-beta-D-galactosyltransferase (n-C18_3), no gene assigned.
- UDPgalactose + 1,2-Diacyl-3-beta-D-galactosyl-sn-glycerol (n-C18_3) -> UDP + Digalactosyl-diacylglycerol(n-C18_3) in the cytosol. digalactosyldiacylglycerol synthase (n-C18_3), no gene assigned.